Path2Models BMID000000140747: Biosynthesis of type II polyketide products
Organism: Geobacter lovleyi (strain ATCC BAA-1151 / DSM 17278 / SZ)
1 reaction and 1 gene.
The model assigns no subsystems; reactions are grouped by the KEGG pathway of their KEGG reaction, so a group may be only a fragment of its pathway. Arrows are two-way because the pipeline did not curate directions.

- 2 H(+) + NADH(2-) + flavin mononucleotide <=> FMNH2 + NAD(+) in the intracellular. FMNH2:NAD+ oxidoreductase (EC 1.5.1.-, 1.5.1.29, 1.5.1.39, 1.5.1.41, 1.5.1.42), encoded by MetaCyc_GH32_106_MONOMER.